Cardiolipin Biosynthesis CL(18:0/16:1(9Z)/16:1(9Z)/20:4(5Z,8Z,11Z,14Z)) (SMP0078171, PW079187)

Organism: Bos taurus
Category: Metabolite Pathway / Metabolic
Propagated by homology from SMP0027973

Reactions and transport
1. NADH + Dihydroxyacetone phosphate + Hydrogen Ion => NAD + Glycerol 3-phosphate; catalysed by Glycerol-3-phosphate dehydrogenase [NAD(+)], cytoplasmic (GPD1)
2. Stearoyl-CoA + Glycerol 3-phosphate => Coenzyme A + LPA(18:0/0:0); catalysed by Dihydroxyacetone phosphate acyltransferase (GNPAT)
3. LPA(18:0/0:0) + Palmitoleyl-CoA => Coenzyme A + PA(18:0/16:1(9Z)); catalysed by 1-acyl-sn-glycerol-3-phosphate acyltransferase delta (AGPAT4)
4. Transport: PA(18:0/16:1(9Z)) [Mitochondrial Outer Membrane] => PA(18:0/16:1(9Z)) [Mitochondrial Inner Membrane]
5. Cytidine triphosphate + PA(18:0/16:1(9Z)) => Pyrophosphate + CDP-DG(18:0/16:1(9Z)); catalysed by Phosphatidate cytidylyltransferase 2 (CDS2); EC 2.7.7.41
6. CDP-DG(18:0/16:1(9Z)) + Glycerol 3-phosphate => Cytidine monophosphate + PGP(18:0/16:1(9Z)); catalysed by CDP-diacylglycerol--glycerol-3-phosphate 3-phosphatidyltransferase, mitochondrial (PGS1); EC 2.7.8.5
7. Water + PGP(18:0/16:1(9Z)) => PG(18:0/16:1(9Z)) + Phosphate; catalysed by Protein tyrosine phosphatase, mitochondrial 1 (PTPMT1)
8. PG(18:0/16:1(9Z)) + CDP-DG(16:1(9Z)/20:4(5Z,8Z,11Z,14Z)) => Cytidine monophosphate + CL(18:0/16:1(9Z)/16:1(9Z)/20:4(5Z,8Z,11Z,14Z)); catalysed by CRLS1 protein (CRLS1)

Linked pathways
Glycolysis via Dihydroxyacetone phosphate

Proteins
Glycerol-3-phosphate dehydrogenase [NAD(+)], cytoplasmic (GPD1, Q5EA88); Phosphatidate cytidylyltransferase 2 (CDS2, A0JNC1); Dihydroxyacetone phosphate acyltransferase (GNPAT, A4IF87); CDP-diacylglycerol--glycerol-3-phosphate 3-phosphatidyltransferase, mitochondrial (PGS1, Q2KJ28); CRLS1 protein (CRLS1, A5PJS7); Protein tyrosine phosphatase, mitochondrial 1 (PTPMT1, Q2NKZ7); 1-acyl-sn-glycerol-3-phosphate acyltransferase delta (AGPAT4, Q5E9R2)

Metabolites
CDP-DG(16:1(9Z)/20:4(5Z,8Z,11Z,14Z)); CDP-DG(18:0/16:1(9Z)); CL(18:0/16:1(9Z)/16:1(9Z)/20:4(5Z,8Z,11Z,14Z)); Coenzyme A; Cytidine monophosphate; Cytidine triphosphate; Dihydroxyacetone phosphate; Glycerol 3-phosphate; Hydrogen Ion; LPA(18:0/0:0); NAD; NADH; PA(18:0/16:1(9Z)); PG(18:0/16:1(9Z)); PGP(18:0/16:1(9Z)); Palmitoleyl-CoA; Phosphate; Pyrophosphate; Stearoyl-CoA; Water

Summary
Cardiolipin (CL) is an important component of the inner mitochondrial membrane where it constitutes about 20% of the total lipid composition. It is essential for the optimal function of numerous enzymes that are involved in mitochondrial energy metabolism. (Wikipedia) Cardiolipin biosynthesis occurs mainly in the mitochondria, but there also exists an alternative synthesis route for CDP-diacylglycerol that takes place in the endoplasmic reticulum. This second route may supplement this pathway. All membrane-localized enzymes are coloured dark green in the image. First, dihydroxyacetone phosphate (or glycerone phosphate) from glycolysis is used by the cytosolic enzyme glycerol-3-phosphate dehydrogenase [NAD(+)] to synthesize sn-glycerol 3-phosphate. Second, the mitochondrial outer membrane enzyme glycerol-3-phosphate acyltransferase esterifies an acyl-group to the sn-1 position of sn-glycerol 3-phosphate to form 1-acyl-sn-glycerol 3-phosphate (lysophosphatidic acid or LPA). Third, the enzyme 1-acyl-sn-glycerol-3-phosphate acyltransferase converts LPA into phosphatidic acid (PA or 1,2-diacyl-sn-glycerol 3-phosphate) by esterifying an acyl-group to the sn-2 position of the glycerol backbone. PA is then transferred to the inner mitochondrial membrane to continue cardiolipin synthesis. Fourth, magnesium-dependent phosphatidate cytidylyltransferase catalyzes the conversion of PA into CDP-diacylglycerol. Fifth, CDP-diacylglycerol--glycerol-3-phosphate 3-phosphatidyltransferase synthesizes phosphatidylglycerophosphate (PGP). Sixth, phosphatidylglycerophosphatase and protein-tyrosine phosphatase dephosphorylates PGP to form phosphatidylglycerol (PG). Last, cardiolipin synthase catalyzes the synthesis of cardiolipin by transferring a phosphatidyl group from a second CDP-diacylglycerol to PG. It requires a divalent metal cation cofactor.

References
PMID 22409430, PMID 16305752, PMID 19393038